One subsystem of Lactobacillus koreensis JCM 16448 (Tjmoutinho/Lactobacillus), a genome-scale metabolic model of Levilactobacillus koreensis JCM 16448: 4 reactions and 10 genes.
The model file names no subsystems; reactions are grouped by the subsystem or pathway that their identifiers have in BiGG, VMH, KEGG or MetaCyc, so a group may be only a fragment of its pathway.

1. glycerol:NAD+ 2-oxidoreductase, EC 1.1.1.6
   NAD + Glycerol ⇌ NADH + H+ + Glycerone  (cytosol)
   Genes: (1423819_._3_._peg_._1041 or 1423819_._3_._peg_._1227) or (1423819_._3_._peg_._1041 or 1423819_._3_._peg_._1227)

2. ATP:glycerol 3-phosphotransferase, EC 2.7.1.30
   ATP + Glycerol ⇌ ADP + H+ + Glycerol-3-phosphate  (cytosol)
   Genes: 1423819_._3_._peg_._1090 or 1423819_._3_._peg_._899

3. Glycerol:NAD+ oxidoreductase, EC 1.1.1.-, 1.1.1.1, 1.1.1.21
   NAD + Glycerol ⇌ NADH + H+ + D-Glyceraldehyde  (cytosol)
   Genes: 1423819_._3_._peg_._149 or 1423819_._3_._peg_._2541 or 1423819_._3_._peg_._4 or 1423819_._3_._peg_._41 or 1423819_._3_._peg_._794

4. propane-1,3-diol:NAD+ 1-oxidoreductase, EC 1.1.1.202
   NAD + 1,3-Propanediol ⇌ NADH + H+ + 3-Hydroxypropanal  (cytosol)
   Genes: 1423819_._3_._peg_._2870 or 1423819_._3_._peg_._2870

Subsystem: Glycerolipid metabolism